1496.3082.PATRIC.KEGGprot.bhi (csbl/cdifficile_diet_interactions): genome-scale metabolic model of an organism or community that the file does not name
File 1496.3082.PATRIC.KEGGprot.bhi.sbml in the GitHub repository csbl/cdifficile_diet_interactions.

The model has 1111 reactions, 1217 metabolites and 1225 genes. Metabolites by compartment: cytosol 1170, extracellular 47.
The model file names no subsystems; reactions are grouped by the subsystem or pathway that their identifiers have in BiGG, VMH, KEGG or MetaCyc, so a group may be only a fragment of its pathway.

Subsystems (reactions, genes):
- Reactions with no subsystem: 109, 188
- Purine metabolism: 73, 84
- Pyrimidine metabolism: 58, 56
- Exchange and demand reactions: 48, 0
- Transport: 41, 0
- Porphyrin and chlorophyll metabolism: 39, 45
- Glycolysis / Gluconeogenesis: 28, 71
- Cysteine and methionine metabolism: 26, 37
- Arginine and proline metabolism: 23, 45
- Fatty acid biosynthesis: 22, 15
- Alanine, aspartate and glutamate metabolism: 20, 39
- Glycine, serine and threonine metabolism: 20, 30
- Fructose and mannose metabolism: 20, 74
- Amino sugar and nucleotide sugar metabolism: 17, 24
- Pentose phosphate pathway: 16, 34
- Starch and sucrose metabolism: 16, 41
- Methane metabolism: 16, 30
- Nicotinate and nicotinamide metabolism: 16, 17
- Ubiquinone and other terpenoid-quinone biosynthesis: 15, 27
- Phenylalanine, tyrosine and tryptophan biosynthesis: 15, 20
- Histidine metabolism: 15, 21
- Galactose metabolism: 14, 42
- Glycerophospholipid metabolism: 14, 21
- One carbon pool by folate: 14, 7
- Pantothenate and CoA biosynthesis: 13, 13
- Valine, leucine and isoleucine biosynthesis: 13, 9
- Phenylalanine metabolism: 13, 33
- Riboflavin metabolism: 12, 15
- Terpenoid backbone biosynthesis: 12, 14
- Lysine biosynthesis: 12, 37
- Folate biosynthesis: 12, 18
- Biosynthesis of unsaturated fatty acids: 11, 5
- Tryptophan metabolism: 10, 11
- Vitamin B6 metabolism: 10, 5
- Thiamine metabolism: 9, 16
- Pyruvate metabolism: 9, 27
- Glyoxylate and dicarboxylate metabolism: 9, 19
- Propanoate metabolism: 8, 13
- Pentose and glucuronate interconversions: 8, 16
- Selenocompound metabolism: 8, 25
- Chloroalkane and chloroalkene degradation: 8, 10
- Glycerolipid metabolism: 8, 16
- Glutathione metabolism: 8, 8
- Fatty Acid Degradation: 8, 17
- Peptidoglycan biosynthesis: 8, 10
- Drug metabolism - other enzymes: 8, 13
- Nitrogen metabolism: 7, 18
- Butanoate metabolism: 7, 16
- Chlorocyclohexane and chlorobenzene degradation: 7, 4
- Toluene degradation: 7, 4
- Streptomycin biosynthesis: 6, 17
- Valine, leucine and isoleucine degradation: 6, 3
- Glucosinolate biosynthesis: 6, 1
- Cyanoamino acid metabolism: 5, 5
- Ascorbate and aldarate metabolism: 5, 16
- Citrate cycle (TCA cycle): 5, 5
- Tyrosine metabolism: 5, 7
- Benzoate degradation: 4, 9
- Phenylpropanoid biosynthesis: 4, 4
- D-Glutamine and D-glutamate metabolism: 4, 5
- Lipopolysaccharide biosynthesis: 4, 4
- Sulfur metabolism: 4, 5
- Lysine degradation: 4, 4
- D-Arginine and D-ornithine metabolism: 4, 4
- Aminobenzoate degradation: 4, 8
- Monoterpenoid biosynthesis: 4, 1
- beta-Alanine metabolism: 4, 4
- Biotin metabolism: 3, 4
- D-Alanine metabolism: 3, 6
- Sphingolipid metabolism: 3, 3
- Styrene degradation: 3, 6
- fatty acid beta-oxidation II (peroxisome): 3, 6
- Lipoic acid metabolism: 3, 4
- Limonene and pinene degradation: 3, 4
- Taurine and hypotaurine metabolism: 3, 5
- Fluorobenzoate degradation: 3, 3
- Drug metabolism - cytochrome P450: 3, 2
- Carbon fixation in photosynthetic organisms: 2, 10
- Synthesis and degradation of ketone bodies: 2, 2
- Butirosin and neomycin biosynthesis: 2, 3
- molybdenum cofactor biosynthesis: 2, 9
- Inositol phosphate metabolism: 2, 3
- Fatty acid elongation: 2, 5
- Phosphonate and phosphinate metabolism: 2, 2
- Arachidonic acid metabolism: 2, 1
- Naphthalene degradation: 2, 5
- Carbon fixation pathways in prokaryotes: 2, 2
- Caprolactam degradation: 2, 4
- dTDP-3-acetamido-alpha-D-fucose biosynthesis: 2, 2
- Biosynthesis of ansamycins: 1, 8
- Ether lipid metabolism: 1, 1
- superpathway of (Kdo)2-lipid A biosynthesis: 1, 4
- Geraniol degradation: 1, 1
- trehalose degradation I (low osmolarity): 1, 7
- cyanate degradation: 1, 2
- glycerol degradation V: 1, 3
- pyruvate fermentation to acetate and lactate I: 1, 9
- superpathway of cytosolic glycolysis (plants), pyruvate dehydrogenase and TCA cycle: 1, 3
- N-Glycan biosynthesis: 1, 2
- lactose degradation II: 1, 1
- acetyl-CoA fermentation to butanoate II: 1, 1
- vancomycin resistance I: 1, 1
- S-methyl-5'-thioadenosine degradation III: 1, 6
- Tropane, piperidine and pyridine alkaloid biosynthesis: 1, 2
- Biosynthesis of vancomycin group antibiotics: 1, 2
- Carotenoid biosynthesis: 1, 1
- Biosynthesis of 12-, 14- and 16-membered macrolides: 1, 1
- Metabolism of xenobiotics by cytochrome P450: 1, 2
- Retinol metabolism: 1, 2
- citrate lyase activation: 1, 1
- enterobacterial common antigen biosynthesis: 1, 2
- Steroid degradation: 1, 1
- Biosynthesis of siderophore group nonribosomal peptides: 1, 1
- nylon-6 oligomer degradation: 1, 1
- Aminoacyl-tRNA biosynthesis: 1, 1
- C5-Branched dibasic acid metabolism: 1, 1
- Steroid hormone biosynthesis: 1, 1
- Xylene degradation: 1, 1
- iron reduction and absorption: 1, 0
- nitrate reduction I (denitrification): 1, 0
- rubber biosynthesis: 1, 0
- assimilatory sulfate reduction II: 1, 0
- poly(ribitol phosphate) wall teichoic acid biosynthesis I (B. subtilis): 1, 0
- oleoresin monoterpene volatiles biosynthesis: 1, 0
- ATP biosynthesis: 1, 0
- L-methionine biosynthesis IV (archaea): 1, 0
- 4-aminophenol degradation: 1, 0
- L-lysine biosynthesis I: 1, 0

Biomass reaction Biomass Reaction: 0.4 Protein biosynthesis + 0.15 RNA transcription + 0.05 DNA replication + 0.05 Lipid + 0.2 Cell Wall polymer + 0.2 Cofactor Pool + 20 H2O + 20 ATP => Biomass + 20 ADP + 20 Phosphate